Pathway: 2-Oxocarboxylic acid metabolism - Taylorella equigenitalis 14/56
KEGG pathway teg01210
Organism: Taylorella equigenitalis 14/56 (Prokaryotes > Bacteria > Betaproteobacteria > Taylorella)
Derived from the reference map by orthology, which does not show that the pathway is active here.
Class: Pathway map

Citrate cycle, first carbon oxidation, oxaloacetate => 2-oxoglutarate (module M00010, complete in this genome)
1) Oxaloacetate + Acetyl-CoA => Citrate. Citrate + CoA <=> Acetyl-CoA + H2O + Oxaloacetate (R00351, EC 2.3.3.1). Catalysed by citrate synthase: gltA (KUK_1300).
2) Citrate => Isocitrate. Citrate <=> cis-Aconitate + H2O (R01325, EC 4.2.1.3). Catalysed by aconitate hydratase 2 / 2-methylisocitrate dehydratase: acnB (KUK_0483). Then: Isocitrate <=> cis-Aconitate + H2O (R01900, EC 4.2.1.3). Catalysed by aconitate hydratase 2 / 2-methylisocitrate dehydratase: acnB. Alternatively: Citrate <=> Isocitrate (R01324, EC 4.2.1.3). Catalysed by aconitate hydratase 2 / 2-methylisocitrate dehydratase: acnB.
3) Isocitrate => 2-Oxoglutarate. Isocitrate + NADP+ <=> Oxalosuccinate + NADPH + H+ (R01899, EC 1.1.1.42). Catalysed by isocitrate dehydrogenase: icd (KUK_0129). Then: Oxalosuccinate <=> 2-Oxoglutarate + CO2 (R00268, EC 1.1.1.42). Catalysed by isocitrate dehydrogenase: icd. Alternatively: Isocitrate + NADP+ <=> 2-Oxoglutarate + CO2 + NADPH + H+ (R00267, EC 1.1.1.42). Catalysed by isocitrate dehydrogenase: icd.

Leucine biosynthesis, 2-oxoisovalerate => 2-oxoisocaproate (module M00432, complete in this genome)
1) 3-Methyl-2-oxobutanoic acid + Acetyl-CoA => alpha-Isopropylmalate. alpha-Isopropylmalate + CoA <=> Acetyl-CoA + 3-Methyl-2-oxobutanoic acid + H2O (R01213, EC 2.3.3.13). Catalysed by 2-isopropylmalate synthase: leuA (KUK_0894).
2) alpha-Isopropylmalate => (2R,3S)-3-Isopropylmalate. alpha-Isopropylmalate <=> 2-Isopropylmaleate + H2O (R03968, EC 4.2.1.33). Catalysed by 3-isopropylmalate/(R)-2-methylmalate dehydratase large subunit: leuC2 (KUK_0415); 3-isopropylmalate/(R)-2-methylmalate dehydratase small subunit: leuD1 (KUK_0416). Then: (2R,3S)-3-Isopropylmalate <=> 2-Isopropylmaleate + H2O (R04001, EC 4.2.1.33). Catalysed by 3-isopropylmalate/(R)-2-methylmalate dehydratase large subunit: leuC2; 3-isopropylmalate/(R)-2-methylmalate dehydratase small subunit: leuD1.
3) (2R,3S)-3-Isopropylmalate => 4-Methyl-2-oxopentanoate. (2R,3S)-3-Isopropylmalate + NAD+ <=> (2S)-2-Isopropyl-3-oxosuccinate + NADH + H+ (R04426, EC 1.1.1.85). Catalysed by 3-isopropylmalate dehydrogenase: leuB (KUK_0417). Then: 4-Methyl-2-oxopentanoate + CO2 <=> (2S)-2-Isopropyl-3-oxosuccinate (R01652). Non-enzymatic.

Valine/isoleucine biosynthesis, pyruvate => valine / 2-oxobutanoate => isoleucine (module M00019, partly present)
1) Pyruvate => (S)-2-Acetolactate. (S)-2-Acetolactate + CO2 <=> 2 Pyruvate (R00226, EC 2.2.1.6). Catalysed by acetolactate synthase I/II/III large subunit: ilvI (KUK_0173); acetolactate synthase I/III small subunit: ilvH (KUK_0174).
2) (S)-2-Acetolactate <=> 3-Hydroxy-3-methyl-2-oxobutanoic acid (R05071, EC 1.1.1.86). Catalysed by ketol-acid reductoisomerase: ilvC (KUK_0175).
3) 3-Hydroxy-3-methyl-2-oxobutanoic acid => (R)-2,3-Dihydroxy-3-methylbutanoate. (R)-2,3-Dihydroxy-3-methylbutanoate + NADP+ <=> 3-Hydroxy-3-methyl-2-oxobutanoic acid + NADPH + H+ (R04440, EC 1.1.1.86). Catalysed by ketol-acid reductoisomerase: ilvC.
Alternative to steps 2-3: (S)-2-Acetolactate => (R)-2,3-Dihydroxy-3-methylbutanoate. (R)-2,3-Dihydroxy-3-methylbutanoate + NADP+ <=> (S)-2-Acetolactate + NADPH + H+ (R04439, EC 1.1.1.86). Catalysed by ketol-acid reductoisomerase: ilvC.
4) (R)-2,3-Dihydroxy-3-methylbutanoate => 3-Methyl-2-oxobutanoic acid. (R)-2,3-Dihydroxy-3-methylbutanoate <=> 3-Methyl-2-oxobutanoic acid + H2O (R04441, EC 4.2.1.9). Catalysed by dihydroxy-acid dehydratase: KUK_1453.
5) 3-Methyl-2-oxobutanoic acid <=> L-Valine. Reaction R01214. No gene is listed for this step.
6) New starting compound: 2-Oxobutanoate => (S)-2-Aceto-2-hydroxybutanoate. Pyruvate + 2-Oxobutanoate <=> (S)-2-Aceto-2-hydroxybutanoate + CO2 (R08648, EC 2.2.1.6). Catalysed by acetolactate synthase I/II/III large subunit: ilvI; acetolactate synthase I/III small subunit: ilvH.
7) (S)-2-Aceto-2-hydroxybutanoate <=> (R)-3-Hydroxy-3-methyl-2-oxopentanoate (R05069, EC 1.1.1.86). Catalysed by ketol-acid reductoisomerase: ilvC.
8) (R)-3-Hydroxy-3-methyl-2-oxopentanoate => (R)-2,3-Dihydroxy-3-methylpentanoate. (R)-2,3-Dihydroxy-3-methylpentanoate + NADP+ <=> (R)-3-Hydroxy-3-methyl-2-oxopentanoate + NADPH + H+ (R05068, EC 1.1.1.86). Catalysed by ketol-acid reductoisomerase: ilvC.
9) (R)-2,3-Dihydroxy-3-methylpentanoate => (S)-3-Methyl-2-oxopentanoic acid. (R)-2,3-Dihydroxy-3-methylpentanoate <=> (S)-3-Methyl-2-oxopentanoic acid + H2O (R05070, EC 4.2.1.9). Catalysed by dihydroxy-acid dehydratase: KUK_1453.
10) (S)-3-Methyl-2-oxopentanoic acid <=> L-Isoleucine. Reaction R02199. No gene is listed for this step.

Ornithine biosynthesis, glutamate => ornithine (module M00028, partly present)
1) L-Glutamate => N-Acetyl-L-glutamate. Reaction R00259. No gene is listed for this step.
2) N-Acetyl-L-glutamate => N-Acetyl-L-glutamate 5-phosphate. ATP + N-Acetyl-L-glutamate <=> ADP + N-Acetyl-L-glutamate 5-phosphate (R02649, EC 2.7.2.8). Catalysed by acetylglutamate kinase: KUK_0910.
3) N-Acetyl-L-glutamate 5-phosphate => N-Acetyl-L-glutamate 5-semialdehyde. N-Acetyl-L-glutamate 5-semialdehyde + Orthophosphate + NADP+ <=> N-Acetyl-L-glutamate 5-phosphate + NADPH + H+ (R03443, EC 1.2.1.38). Catalysed by N-acetyl-gamma-glutamyl-phosphate reductase: KUK_0912.
4) N-Acetyl-L-glutamate 5-semialdehyde => N-Acetylornithine. N-Acetylornithine + 2-Oxoglutarate <=> N-Acetyl-L-glutamate 5-semialdehyde + L-Glutamate (R02283, EC 2.6.1.11). Catalysed by acetylornithine/N-succinyldiaminopimelate aminotransferase: argD (KUK_0911).
5) N-Acetylornithine => L-Ornithine. Reaction R00669 or R02282. No gene is listed for this step.

Isoleucine biosynthesis, pyruvate => 2-oxobutanoate (module M00535, partly present)
1) Pyruvate => (R)-2-Methylmalate. Reaction R07399. No gene is listed for this step.
2) (R)-2-Methylmalate => 2-Methylmaleate. (R)-2-Methylmalate <=> 2-Methylmaleate + H2O (R03896, EC 4.2.1.35). Catalysed by 3-isopropylmalate/(R)-2-methylmalate dehydratase large subunit: leuC2; 3-isopropylmalate/(R)-2-methylmalate dehydratase small subunit: leuD1.
3) 2-Methylmaleate => D-erythro-3-Methylmalate. 2-Methylmaleate + H2O <=> D-erythro-3-Methylmalate (R03898, EC 4.2.1.35). Catalysed by 3-isopropylmalate/(R)-2-methylmalate dehydratase large subunit: leuC2; 3-isopropylmalate/(R)-2-methylmalate dehydratase small subunit: leuD1.
4) D-erythro-3-Methylmalate => 2-Oxobutanoate. 2-Oxobutanoate + CO2 + NADH + H+ <=> D-erythro-3-Methylmalate + NAD+ (R00994, EC 1.1.1.85). Catalysed by 3-isopropylmalate dehydrogenase: leuB.

Further reactions
L-Aspartate => 4-Phospho-L-aspartate. ATP + L-Aspartate <=> ADP + 4-Phospho-L-aspartate (R00480, EC 2.7.2.4). Catalysed by aspartate kinase: ask (KUK_0477).
4-Phospho-L-aspartate => L-Aspartate 4-semialdehyde. L-Aspartate 4-semialdehyde + Orthophosphate + NADP+ <=> 4-Phospho-L-aspartate + NADPH + H+ (R02291, EC 1.2.1.11). Catalysed by aspartate-semialdehyde dehydrogenase: asd (KUK_0418).
2-Oxoglutarate => Succinyl-CoA. 2-Oxoglutarate + CoA + NAD+ <=> Succinyl-CoA + CO2 + NADH + H+ (R08549, EC 1.2.1.105). Catalysed by 2-oxoglutarate dehydrogenase E1 component: sucA (KUK_0570); dihydrolipoyl dehydrogenase: odhL (KUK_0572), lpdA (KUK_0621); 2-oxoglutarate dehydrogenase E2 component (dihydrolipoamide succinyltransferase): KUK_0571.
2-Oxoadipate => Glutaryl-CoA. 2-Oxoadipate + CoA + NAD+ <=> Glutaryl-CoA + CO2 + NADH + H+ (R01933, EC 1.2.1.-). Catalysed by dihydrolipoyl dehydrogenase: odhL, lpdA; 2-oxoglutarate dehydrogenase E2 component (dihydrolipoamide succinyltransferase): KUK_0571.
2-Oxoadipate <=> L-2-Aminoadipate. L-2-Aminoadipate + 2-Oxoglutarate <=> 2-Oxoadipate + L-Glutamate (R01939, EC 2.6.1.39). Catalysed by 2-aminoadipate transaminase: KUK_0482.
Pyruvate => Acetyl-CoA. Pyruvate + CoA + NAD+ <=> Acetyl-CoA + CO2 + NADH + H+ (R00209, EC 1.2.1.104). Catalysed by pyruvate dehydrogenase E1 component: aceE (KUK_0619); dihydrolipoyl dehydrogenase: odhL, lpdA; pyruvate dehydrogenase E2 component (dihydrolipoyllysine-residue acetyltransferase): aceF (KUK_0620).
3-Methyl-2-oxobutanoic acid => 2-Methylpropanoyl-CoA. 3-Methyl-2-oxobutanoic acid + CoA + NAD+ <=> 2-Methylpropanoyl-CoA + CO2 + NADH + H+ (R01210, EC 1.2.1.25). Catalysed by dihydrolipoyl dehydrogenase: odhL, lpdA.
(S)-3-Methyl-2-oxopentanoic acid => (S)-2-Methylbutanoyl-CoA. (S)-3-Methyl-2-oxopentanoic acid + CoA + NAD+ <=> (S)-2-Methylbutanoyl-CoA + CO2 + NADH + H+ (R03171, EC 1.2.1.25). Catalysed by dihydrolipoyl dehydrogenase: odhL, lpdA.
alpha-Isopropylmalate => (2R,3S)-3-Isopropylmalate. (2R,3S)-3-Isopropylmalate <=> alpha-Isopropylmalate (R10170, EC 4.2.1.33). Catalysed by 3-isopropylmalate/(R)-2-methylmalate dehydratase large subunit: leuC2; 3-isopropylmalate/(R)-2-methylmalate dehydratase small subunit: leuD1.
(2R,3S)-3-Isopropylmalate => 4-Methyl-2-oxopentanoate. (2R,3S)-3-Isopropylmalate + NAD+ <=> 4-Methyl-2-oxopentanoate + CO2 + NADH + H+ (R10052, EC 1.1.1.85). Catalysed by 3-isopropylmalate dehydrogenase: leuB.
4-Methyl-2-oxopentanoate => 3-Methylbutanoyl-CoA. 4-Methyl-2-oxopentanoate + CoA + NAD+ <=> 3-Methylbutanoyl-CoA + CO2 + NADH + H+ (R01651, EC 1.2.1.25). Catalysed by dihydrolipoyl dehydrogenase: odhL, lpdA.
L-Alanine <=> Pyruvate. L-Alanine + Glyoxylate <=> Pyruvate + Glycine (R00369, EC 2.6.1.-). Catalysed by 2-aminoadipate transaminase: KUK_0482.
2-(2'-Methylthio)ethylmalic acid <=> 3-(2'-Methylthio)ethylmalic acid (R08620, EC 4.2.1.170). Catalysed by 3-isopropylmalate/(R)-2-methylmalate dehydratase large subunit: leuC2.
2-(3'-Methylthio)propylmalic acid <=> 3-(3'-Methylthio)propylmalic acid (R08624, EC 4.2.1.170). Catalysed by 3-isopropylmalate/(R)-2-methylmalate dehydratase large subunit: leuC2.
2-(4'-Methylthio)butylmalic acid <=> 3-(4'-Methylthio)butylmalic acid (R08628, EC 4.2.1.170). Catalysed by 3-isopropylmalate/(R)-2-methylmalate dehydratase large subunit: leuC2.
2-(5'-Methylthio)pentylmalic acid <=> 3-(5'-Methylthio)pentylmalic acid (R08634, EC 4.2.1.170). Catalysed by 3-isopropylmalate/(R)-2-methylmalate dehydratase large subunit: leuC2.
2-(6'-Methylthio)hexylmalic acid <=> 3-(6'-Methylthio)hexylmalic acid (R08641, EC 4.2.1.170). Catalysed by 3-isopropylmalate/(R)-2-methylmalate dehydratase large subunit: leuC2.
2-(7'-Methylthio)heptylmalic acid <=> 3-(7'-Methylthio)heptylmalic acid (R08645, EC 4.2.1.170). Catalysed by 3-isopropylmalate/(R)-2-methylmalate dehydratase large subunit: leuC2.

Modules complete in this genome
Citrate cycle, first carbon oxidation, oxaloacetate => 2-oxoglutarate (M00010)
Citrate cycle, second carbon oxidation, 2-oxoglutarate => oxaloacetate (M00011)
Leucine biosynthesis, 2-oxoisovalerate => 2-oxoisocaproate (M00432)
Pyruvate oxidation, pyruvate => acetyl-CoA (M00307)
